One subsystem of backUp (SysBioChalmers/LiverCellMetabolismSimulation), a genome-scale metabolic model of Homo sapiens: 8 reactions.

1. human_ATPMaintainance
   ATP + H2O -> ADP + Pi  (cytosol)

2. human_proteinPool
   0.0937 alanine + 0.0507 arginine + 0.04 asparagine + 0.04 aspartate + 0.0142 cysteine + 0.061275 glutamate + 0.050525 glutamine + 0.1831 glycine + 0.0198 histidine + 0.0309 isoleucine + 0.0664 leucine + 0.0571 lysine + 0.0156 methionine + 0.029 phenylalanine + 0.0853 proline + 0.0491 serine + 0.0402 threonine + 0.0072 tryptophan + 0.019 tyrosine + 0.0471 valine -> human protein pool  (cytosol)

3. HumanGrowth
   0.937 glycogen + 5.448 human protein pool + 150 human_growthMaintainance + 0.1 human_RNAPool + 0.05 human_DNAPool + 0.216 lipidPool -> biomass  (cytosol)

4. humanGrowthTransport
   biomass [cytosol] -> biomass [compartment s]

5. human_GrowthMaintainance
   ATP + H2O -> ADP + Pi + human_growthMaintainance  (cytosol)

6. human_DNAPool
   0.3 dAMP + 0.2 dCMP + 0.2 dGMP + 0.3 dTMP -> human_DNAPool  (cytosol)

7. human_RNAPool
   0.18 AMP + 0.3 CMP + 0.34 GMP + 0.18 UMP -> human_RNAPool  (cytosol)

Boundary reactions, compartment s, leaves the system: biomass.

Subsystem: Artificial reactions